One subsystem of ArabidopsisCoreModel (antoniofranky/COCOA.jl), a genome-scale metabolic model of an organism or community that the file does not name: 10 reactions and 12 genes.

1. ATase_h, EC 2.4.2.14
   H2O + 5-Phosphoribosyl 1-pyrophosphate + L-Glutamine -> H+ + Diphosphate + L-Glutamate + 5-Phospho-beta-D-ribosylamine  (chloroplast)
   Genes: ASE1 or ASE2 or ASE3

2. PRA-Gly ligase, EC 6.3.4.13
   Adenosine triphosphate + Glycine + 5-Phospho-beta-D-ribosylamine -> H+ + Adenosine diphosphate + Orthophosphate + 5-Phospho-D-ribosylglycineamide  (chloroplast)
   Genes: PUR2

3. GAR formyltransferase, EC 2.1.2.2
   10-Formyltetrahydrofolate + 5-Phospho-D-ribosylglycineamide -> 2 H+ + 5,6,7,8-Tetrahydrofolate + 5-Phospho-D-ribosyl-N-formylglycineamide  (chloroplast)
   Genes: PUR3

4. FGAM synthase, EC 6.3.5.3
   H2O + Adenosine triphosphate + L-Glutamine + 5-Phospho-D-ribosyl-N-formylglycineamide -> 2 H+ + Adenosine diphosphate + Orthophosphate + L-Glutamate + 5-Phospho-D-ribosyl-N-formylglycineamidine  (chloroplast)
   Genes: At1g74260

5. FGAM cyclo-ligase, EC 6.3.3.1
   Adenosine triphosphate + 5-Phospho-D-ribosyl-N-formylglycineamidine -> H+ + Adenosine diphosphate + Orthophosphate + 5-Aminoimidazole ribonucleotide  (chloroplast)
   Genes: PUR5

6. AIR carboxylase, EC 4.1.1.21
   CO2 + 5-Aminoimidazole ribonucleotide -> H+ + 4-Carboxyaminoimidazole ribonucleotide  (chloroplast)
   Genes: At2g37690

7. SAICAR synthase, EC 6.3.2.6
   Adenosine triphosphate + L-Aspartate + 4-Carboxyaminoimidazole ribonucleotide -> H+ + Adenosine diphosphate + Orthophosphate + 1-(5-Phosphoribosyl)-4-(N-succino-carboxamide)-5-aminoimidazole  (chloroplast)
   Genes: PUR7

8. Adenylo-SCA lyase, EC 4.3.2.2
   H+ + 1-(5-Phosphoribosyl)-4-(N-succino-carboxamide)-5-aminoimidazole -> Fumarate + 5-Amino-1-(5-Phospho-D-ribosyl)imidazole-4-carboxamide  (chloroplast)
   Genes: At4g18440 or At1g36280

9. AICAR formyltransferase, EC 2.1.2.3
   10-Formyltetrahydrofolate + 5-Amino-1-(5-Phospho-D-ribosyl)imidazole-4-carboxamide -> 2 H+ + 5,6,7,8-Tetrahydrofolate + 5-phosphoribosyl-5-formamido-4-imidazole carboxamide  (chloroplast)
   Genes: At2g35040

10. IMP cyclohydrolase, EC 3.5.4.10
   5-phosphoribosyl-5-formamido-4-imidazole carboxamide -> H2O + Inosine 5'phosphate  (chloroplast)
   Genes: At2g35040

Genes: ASE1, ASE2, ASE3, PUR2, PUR3, At1g74260, PUR5, At2g37690, PUR7, At4g18440, At1g36280, At2g35040

Subsystem: IMP synthesis